Geobacillus thermoglucosidasius genome-scale model (biosustain/p-thermo): 00520 - Amino sugar and nucleotide sugar metabolism
Organism: an organism or community that the file does not name
32 reactions and 77 genes.

1. ATP:alpha-D-galactose 1-phosphotransferase (GALKr), EC 2.7.1.6
   D-Galactose + ATP ⇌ Alpha-D-Galactose 1-phosphate + ADP  (cytosol)
   Genes: RTMO02517
   Rhea 13553; KEGG R01092; MetaNetX MNXR99985

2. UTP:alpha-D-galactose-1-phosphate uridylyltransferase (GALT), EC 2.7.7.10
   Alpha-D-Galactose 1-phosphate + UTP → Pyrophosphate + UDP-D-galactose + H+  (cytosol)
   Genes: RTMO02519
   Rhea 14209; KEGG R00502; MetaNetX MNXR100014

3. UDP-glucose 4-epimerase (UDPG4E), EC 5.1.3.2
   UDP-glucose ⇌ UDP-D-galactose  (cytosol)
   Genes: RTMO02552 or RTMO02518
   Rhea 22168; KEGG R00291; MetaNetX MNXR143428

4. UDP-glucose:alpha-D-galactose-1-phosphate uridylyltransferase (UGLT), EC 2.7.7.12
   UDP-glucose + Alpha-D-Galactose 1-phosphate ⇌ UDP-D-galactose + D-Glucose  (cytosol)
   Genes: RTMO12345
   Rhea 13989; KEGG R00955; MetaNetX MNXR143436

5. UTP:alpha-D-glucose-1-phosphate uridylyltransferase (GALUi), EC 2.7.7.9, 2.7.7.64
   UTP + D-Glucose → Pyrophosphate + UDP-glucose + H+  (cytosol)
   Genes: RTMO02542 or RTMO02543 or RTMO00242 or RTMO02540 or RTMO02020
   Rhea 19889; KEGG R00289; MetaNetX MNXR143121

6. UDP-glucose:NAD+ 6-oxidoreductase (UDPGD), EC 1.1.1.22
   H2O + UDP-glucose + 2 NAD+ → UDP-glucuronate + 2 NADH + 3 H+  (cytosol)
   Genes: RTMO02018 or RTMO00301
   Rhea 23596; KEGG R00286; MetaNetX MNXR141783

7. UDP-glucuronate 4-epimerase (UGE), EC 5.1.3.6
   UDP-glucuronate + 3 H+ → UDP-D-galacturonate  (cytosol)
   Genes: RTMO02017
   Rhea 11404; KEGG R01385; MetaNetX MNXR105084

8. UDP-glucuronate decarboxylase (UDPGDC), EC 4.1.1.35
   UDP-glucuronate + 3 H+ → CO2 + UDP-D-xylose  (cytosol)
   KEGG R01384

9. UDP-arabinose 4-epimerase (XYLAT), EC 5.1.3.5
   UDP-L-arabinose ⇌ UDP-D-xylose  (cytosol)
   KEGG R01473

10. ATP:alpha-D-glucose-1-phosphate adenylyltransferase (GLGC), EC 2.7.7.27
   ATP + D-Glucose → Pyrophosphate + ADP-glucose  (cytosol)
   Genes: RTMO03215 or RTMO03214
   Rhea 12120; KEGG R00948; MetaNetX MNXR100243

11. alpha-L-arabinan arabinofuranohydrolase (ARABINANHY), EC 3.2.1.55
   2 H2O + alpha-L-Arabinan ⇌ 3 L-Arabinose  (cytosol)
   Genes: RTMO01733 or RTMO01745
   KEGG R01762; MetaNetX MNXR107161

12. L-arabinokinase (ARAK), EC 2.7.1.46
   L-Arabinose + ATP + H+ → ADP + beta-L-Arabinose 1-phosphate  (cytosol)
   KEGG R01754

13. UDP-sugar pyrophosphorylase (ARAAT), EC 2.7.7.64
   UTP + beta-L-Arabinose 1-phosphate → Pyrophosphate + UDP-L-arabinose  (cytosol)
   KEGG R08845

14. protein-N(pi)-phosphohistidine:D-mannose 6-phosphotransferase (MANPT), EC 2.7.1.191
   D-Mannose + Protein N(pi)-phospho-L-histidine → D-Mannose-6-phosphate + prohis  (cytosol)
   Genes: RTMO00973
   Rhea 49232; KEGG R02630; MetaNetX MNXR107630

15. D-mannose 6-phosphate 1,6-phosphomutase (MPPM), EC 5.4.2.8
   D-Mannose-6-phosphate ⇌ D-Mannose-1-phosphate  (cytosol)
   Genes: RTMO05282 or RTMO02036
   Rhea 11140; KEGG R01818; MetaNetX MNXR101729

16. GTP:alpha-D-mannose-1-phosphate guanylyltransferase (MAN1PT), EC 2.7.7.13
   D-Mannose-1-phosphate + GTP + H+ → GDP-mannose + Pyrophosphate  (cytosol)
   Genes: RTMO02039
   Rhea 15229; KEGG R00885; MetaNetX MNXR101375

17. D-mannose-6-phosphate aldose-ketose-isomerase (MAN6PI), EC 5.3.1.8
   D-Mannose-6-phosphate ⇌ D-Fructose 6-phosphate  (cytosol)
   Genes: RTMO00243 or RTMO02851
   KEGG R01819; MetaNetX MNXR101382

18. D-glucosamine-6-phosphate ketol-isomerase(deaminating) (G6PDA), EC 3.5.99.6
   H2O + D-Glucosamine ⇌ Ammonium + D-Fructose 6-phosphate  (cytosol)
   Genes: RTMO01048
   Rhea 12172; KEGG R00765; MetaNetX MNXR99905

19. L-glutamine:D-fructose-6-phosphate aminotransferase (hexose isomerizing) (F6PISO), EC 2.6.1.16
   L-Glutamine + D-Fructose 6-phosphate → L-Glutamate + D-Glucosamine  (cytosol)
   Genes: RTMO03239
   Rhea 13237; KEGG R00768; MetaNetX MNXR106675

20. N-Acetyl-D-glucosamine-6-phosphate amidohydrolase (AGDC), EC 3.5.1.25
   H2O + N-Acetyl-D-glucosamine ⇌ D-Glucosamine + Acetate  (cytosol)
   Genes: RTMO01051
   Rhea 22936; KEGG R02059; MetaNetX MNXR95528

21. D-glucosamine 1,6-phosphomutase (PGAMT), EC 5.4.2.10
   D-Glucosamine ⇌ alpha-D-Glucosamine  (cytosol)
   Genes: RTMO03238
   Rhea 23424; KEGG R02060; MetaNetX MNXR102526

22. Acetyl-CoA:D-glucosamine-1-phosphate N-acetyltransferase (ACCOAT), EC 2.3.1.157
   alpha-D-Glucosamine + Acetyl-CoA → N-Acetyl-alpha-D-glucosamine 1-phosphate + CoA  (cytosol)
   Genes: RTMO02942
   Rhea 13725; KEGG R05332; MetaNetX MNXR109490

23. UTP:N-acetyl-alpha-D-glucosamine-1-phosphate uridylyltransferase (AAGAMPT), EC 2.7.7.23
   N-Acetyl-alpha-D-glucosamine 1-phosphate + UTP → Pyrophosphate + UDP-N-acetyl-D-glucosamine + 2 H+  (cytosol)
   Genes: RTMO02942
   Rhea 13509; KEGG R00416; MetaNetX MNXR106519

24. UDP-N-acetyl-D-glucosamine 2-epimerase (UAG2EMA), EC 3.2.1.183
   H2O + UDP-N-acetyl-D-glucosamine → UDP + N-Acetyl-D-mannosamine  (cytosol)
   Genes: RTMO05209
   Rhea 30683; KEGG R00414; MetaNetX MNXR105025

25. UDP-N-acetyl-D-glucosamine 2-epimerase (UAG2E), EC 5.1.3.14
   UDP-N-acetyl-D-glucosamine ⇌ UDP-N-acetyl-D-mannosamine  (cytosol)
   Genes: RTMO05209
   Rhea 17213; KEGG R00420; MetaNetX MNXR141025

26. UDP-N-acetyl-alpha-D-mannosamine:NAD+ 6-oxidoreductase (UACMAMO), EC 1.1.1.336
   H2O + 2 NAD+ + UDP-N-acetyl-D-mannosamine → UDP-N-acetyl-D-mannosaminouronate + 2 NADH  (cytosol)
   Genes: RTMO05629 or RTMO02261 or RTMO01041 or RTMO02259 or RTMO05206 or RTMO02260 or RTMO02545 or RTMO01643 or RTMO03137 or RTMO05158 or RTMO02838 or RTMO00898 or RTMO01107 or RTMO05835
   Rhea 25780; KEGG R03317; MetaNetX MNXR141283

27. Phosphoenolpyruvate:UDP-N-acetyl-D-glucosamine 1-carboxyvinyl-transferase (UAGCVT), EC 2.5.1.7
   UDP-N-acetyl-D-glucosamine + Phosphoenolpyruvate → H+ + Orthophosphate + UDP-N-acetyl-3-(1-carboxyvinyl)-D-glucosamine  (cytosol)
   Genes: RTMO03965 or RTMO00218
   Rhea 18681; KEGG R00660; MetaNetX MNXR105032

28. UDP-N-acetylmuramate:NADP+ oxidoreductase (UACCGOR), EC 1.3.1.98
   NADH + H+ + UDP-N-acetyl-3-(1-carboxyvinyl)-D-glucosamine → NAD+ + UDP-N-acetylmuramate  (cytosol)
   Genes: RTMO03928 or RTMO04093
   KEGG R03191; MetaNetX MNXR143502

29. UDP-N-acetylmuramate:NADP+ oxidoreductase (UAPGR), EC 1.3.1.98
   NADPH + H+ + UDP-N-acetyl-3-(1-carboxyvinyl)-D-glucosamine → UDP-N-acetylmuramate + NADP+  (cytosol)
   Genes: RTMO03928 or RTMO04093
   Rhea 12248; KEGG R03192; MetaNetX MNXR141027

30. protein-N(pi)-phosphohistidine:D-glucosamine 6-phosphotransferase (GAMPT), EC 2.7.1.69
   D-Glucosamine + Protein N(pi)-phospho-L-histidine → D-Glucosamine + prohis  (cytosol)
   Genes: RTMO01633 or RTMO01762 or RTMO00973 or RTMO01418 or RTMO01653 or RTMO01651 or RTMO02850 or RTMO02849 or RTMO00292 or RTMO01785 or RTMO02649 or RTMO01763 or RTMO01416 or RTMO02653 or RTMO01652 or RTMO03200 or RTMO01415 or RTMO00881 or RTMO01492 or RTMO00506 or RTMO00511 or RTMO03198 or RTMO01493 or RTMO03199 or RTMO02812 or RTMO01417 or RTMO02809 or RTMO01045 or RTMO01761 or RTMO02654
   Rhea 37359; KEGG R02631; MetaNetX MNXR107631

31. Hexokinase (D-glucose:ATP) (HEX1), EC 2.7.1.199
   D-Glucose + Protein N(pi)-phospho-L-histidine → Glucose 6-phosphate + prohis  (cytosol)
   Genes: RTMO01045 or RTMO01762 or RTMO01651 or RTMO01418 or RTMO01653 or RTMO01493 or RTMO01633 or RTMO02850 or RTMO00292 or RTMO02653 or RTMO01785 or RTMO01763 or RTMO02849 or RTMO00973 or RTMO02649 or RTMO01416 or RTMO01652 or RTMO03198 or RTMO01415 or RTMO00881 or RTMO01492 or RTMO03200 or RTMO00511 or RTMO00506 or RTMO02812 or RTMO03199 or RTMO01417 or RTMO02809 or RTMO02654 or RTMO01761
   Rhea 33367; KEGG R02738; MetaNetX MNXR107699

32. (R)-lactate hydro-lyase (adding N-acetyl-D-glucosamine 6-phosphate (ACM6PH), EC 4.2.1.126
   N-Acetylmuramic acid 6-phosphate + H2O + H+ ⇌ (R)-Lactate + N-Acetyl-D-glucosamine  (cytosol)
   Genes: RTMO03966
   Rhea 26410; KEGG R08555; MetaNetX MNXR95273